L-tryptophan degradation VIII (to tryptophol) in Stanieria cyanosphaera
Subsystem of Stanieria-Cyanosphaera (paromita98/RECONSTRUCTION-OF-GENOME-SCALE-METABOLIC-MODEL), a genome-scale metabolic model of Stanieria cyanosphaera. It holds 6 reactions and 1 gene.

reaction | equation | compartment | EC | gene rule | PMID
L-Tryptophan:2-oxoglutarate aminotransferase | 2-Oxoglutarate + L-Tryptophan ⇌ L-Glutamate + Indolepyruvate | cytosol | 2.6.1.1, 2.6.1.57, 2.6.1.27 | NC_019748_1_1946043_1944889 | -
5-Hydroxy-L-tryptophan:2-oxoglutarate aminotransferase | 2-Oxoglutarate + 5-Hydroxy-L-tryptophan ⇌ L-Glutamate + 5-Hydroxyindolepyruvate | cytosol | 2.6.1.1, 2.6.1.57, 2.6.1.27 | NC_019748_1_1946043_1944889 | -
L-Tryptophan:phenylpyruvate aminotransferase | L-Tryptophan + Phenylpyruvate ⇌ Indolepyruvate + L-Phenylalanine | cytosol | 2.6.1.28 | - | -
methionine--phenylpyruvate transaminase | L-Phenylalanine + 4-methylthio 2-oxobutyrate ⇌ L-Methionine + Phenylpyruvate | cytosol | 2.6.1.28 | - | -
3-(indol-3-yl)pyruvate carboxy-lyase [(2-indol-3-yl)acetaldehyde-forming] | H+ + Indolepyruvate → CO2 + Indoleacetaldehyde | cytosol | 4.1.1.43 | - | -
indole-3-ethanol:NAD+ oxidoreductase | NAD + Tryptophol ⇌ H+ + NADH + Indoleacetaldehyde | cytosol | 1.1.1.190 | - | -